NAD Metabolism in Abiotrophia defectiva ATCC 49176
Subsystem of EMBL GEMs Abiotrophia defectiva ATCC 49176, a genome-scale metabolic model of Abiotrophia defectiva ATCC 49176. It holds 5 reactions and 4 genes.
The model file names no subsystems; reactions are grouped by the subsystem or pathway that their identifiers have in BiGG, VMH, KEGG or MetaCyc, so a group may be only a fragment of its pathway.

1. Nicotinate D-ribonucleotide synthase (ATP), EC 2.7.1.173
   ATP + Nicotinate D-ribonucleoside => ADP + H+ + Nicotinate D-ribonucleotide  (cytosol)
   Genes: FOC79_RS04910

2. 5'-nucleotidase, EC 3.1.3.5
   H2O + Nicotinate D-ribonucleotide => Phosphate + Nicotinate D-ribonucleoside  (cytosol)
   Genes: FOC79_RS04910

3. Nicotinamide ribonucleotide phosphohydrolase, EC 3.1.3.5
   H2O + NMN => Phosphate + N Ribosylnicotinamide C11H15N2O5  (cytosol)
   Genes: FOC79_RS04910

4. Purine nucleoside phosphorylase, EC 2.4.2.1
   Phosphate + N Ribosylnicotinamide C11H15N2O5 <=> H+ + Nicotinamide + Alpha-D-Ribose 1-phosphate  (cytosol)
   Genes: FOC79_RS00665 or deoD

5. NMN synthetase, EC 2.4.2.12
   H+ + Nicotinamide + 5-Phospho-alpha-D-ribose 1-diphosphate => NMN + Diphosphate  (cytosol)
   Genes: FOC79_RS07125